Organism: Mus musculus
Category: Metabolic
Propagated by homology from PW033661

Description
A triglyceride (TG, triacylglycerol, TAG, or triacylglyceride) is an ester derived from glycerol and three fatty acids. Triglycerides are the main constituents of body fat in humans and other animals, as well as vegetable fat. They are also present in the blood to enable the bidirectional transference of adipose fat and blood glucose from the liver, and are a major component of human skin oils. (Wikipedia) De novo biosynthesis of triglycerides is also known as the phosphatidic acid pathway, and it is mainly associated with the liver and adipose tissue. All membrane-localized enzymes are coloured dark green in the image. First, dihydroxyacetone phosphate (or glycerone phosphate) from glycolysis is used by the cytosolic enzyme glycerol-3-phosphate dehydrogenase [NAD(+)] to synthesize sn-glycerol 3-phosphate. Second, the mitochondrial outer membrane enzyme glycerol-3-phosphate acyltransferase esterifies an acyl-group to the sn-1 position of sn-glycerol 3-phosphate to form 1-acyl-sn-glycerol 3-phosphate (lysophosphatidic acid or LPA). The next three steps are localized to the endoplasmic reticulum membrane. The enzyme 1-acyl-sn-glycerol-3-phosphate acyltransferase converts LPA into phosphatidic acid (1,2-diacyl-sn-glycerol 3-phosphate) by esterifying an acyl-group to the sn-2 position of the glycerol backbone. Next, magnesium-dependent phosphatidate phosphatase catalyzes the conversion of phosphatidic acid into diacylglycerol. Last, the enzyme diacylglycerol O-acyltransferase synthesizes triacylglycerol from diacylglycerol and a fatty acyl-CoA.

Reactions among these elements
1. Dihydroxyacetone phosphate + NADH => Glycerol 3-phosphate + NAD; catalyst: Glycerol-3-phosphate dehydrogenase [NAD(+)], cytoplasmic (Gpd1)
2. LysoPA(16:0/0:0) + Eicosadienoyl-CoA => Coenzyme A + PA(16:0/20:2(11Z,14Z)); catalyst: 1-Acyl-sn-glycerol-3-phosphate acyltransferase (Agpat2)
3. PA(16:0/20:2(11Z,14Z)) + Water => DG(16:0/20:2(11Z,14Z)/0:0) + Phosphate; catalyst: Phosphatidate phosphatase (Lpin1)
4. DG(16:0/20:2(11Z,14Z)/0:0) + cis-Vaccenoyl-CoA => TG(16:0/20:2(11Z,14Z)/18:1(11Z)) + Coenzyme A; catalyst: Diacylglycerol O-acyltransferase

Proteins
Glycerol-3-phosphate dehydrogenase [NAD(+)], cytoplasmic (Gpd1, P13707); Glycerol-3-phosphate dehydrogenase [NAD(+)], cytoplasmic (Gpd1, Q5DTS5); Glycerol-3-phosphate acyltransferase; 1-acyl-sn-glycerol-3-phosphate acyltransferase

Genes in the diagram
Gpam, Agpat1, Lpin1, Dgat1

Metabolites
cis-Vaccenoyl-CoA; Coenzyme A; DG(16:0/20:2(11Z,14Z)/0:0); Dihydroxyacetone phosphate; Eicosadienoyl-CoA; Glycerol 3-phosphate; Hydrogen Ion; LysoPA(16:0/0:0); NAD; NADH; PA(16:0/20:2(11Z,14Z)); Phosphate; TG(16:0/20:2(11Z,14Z)/18:1(11Z)); Water

Pathway: De Novo Triacylglycerol Biosynthesis TG(16:0/20:2(11Z,14Z)/18:1(11Z)) (PW141759)